# Metabolic pathways - Bifidobacterium animalis subsp. lactis B420 (part 4 of 4)
KEGG pathway blw01100
Organism: Bifidobacterium animalis subsp. lactis B420 (Prokaryotes > Bacteria > Actinomycetota > Bifidobacterium)
Genes are placed on KEGG's reference pathway by orthology. The organism may not use every step.

[Further reactions]
* meso-2,6-Diaminoheptanedioate <=> UDP-N-acetylmuramoyl-L-alanyl-gamma-D-glutamyl-meso-2,6-diaminopimelate. ATP + UDP-N-acetylmuramoyl-L-alanyl-D-glutamate + meso-2,6-Diaminoheptanedioate <=> ADP + Orthophosphate + UDP-N-acetylmuramoyl-L-alanyl-gamma-D-glutamyl-meso-2,6-diaminopimelate (R02788, EC 6.3.2.13). Catalysed by UDP-N-acetylmuramoyl-L-alanyl-D-glutamate--2,6-diaminopimelate ligase: W7Y_1169.
* UDP-N-acetylmuramoyl-L-alanyl-gamma-D-glutamyl-meso-2,6-diaminopimelate <=> UDP-N-acetylmuramoyl-L-alanyl-D-glutamyl-6-carboxy-L-lysyl-D-alanyl-D-alanine. ATP + UDP-N-acetylmuramoyl-L-alanyl-gamma-D-glutamyl-meso-2,6-diaminopimelate + D-Alanyl-D-alanine <=> ADP + Orthophosphate + UDP-N-acetylmuramoyl-L-alanyl-D-glutamyl-6-carboxy-L-lysyl-D-alanyl-D-alanine (R04617, EC 6.3.2.10). Catalysed by UDP-N-acetylmuramoyl-tripeptide--D-alanyl-D-alanine ligase: W7Y_1206.
* UDP-N-acetylmuramoyl-L-alanyl-D-glutamyl-6-carboxy-L-lysyl-D-alanyl-D-alanine <=> Undecaprenyl-diphospho-N-acetylmuramoyl-L-alanyl-D-glutamyl-meso-2,6-diaminopimeloyl-D-alanyl-D-alanine. UDP-N-acetylmuramoyl-L-alanyl-D-glutamyl-6-carboxy-L-lysyl-D-alanyl-D-alanine + di-trans,poly-cis-Undecaprenyl phosphate <=> UMP + Undecaprenyl-diphospho-N-acetylmuramoyl-L-alanyl-D-glutamyl-meso-2,6-diaminopimeloyl-D-alanyl-D-alanine (R05630, EC 2.7.8.13). Catalysed by phospho-N-acetylmuramoyl-pentapeptide-transferase: W7Y_1205.
* Undecaprenyl-diphospho-N-acetylmuramoyl-L-alanyl-D-glutamyl-meso-2,6-diaminopimeloyl-D-alanyl-D-alanine <=> Undecaprenyl-diphospho-N-acetylmuramoyl-(N-acetylglucosamine)-L-alanyl-D-glutamyl-meso-2,6-diaminopimeloyl-D-alanyl-D-alanine. Undecaprenyl-diphospho-N-acetylmuramoyl-L-alanyl-D-glutamyl-meso-2,6-diaminopimeloyl-D-alanyl-D-alanine + UDP-N-acetyl-alpha-D-glucosamine <=> Undecaprenyl-diphospho-N-acetylmuramoyl-(N-acetylglucosamine)-L-alanyl-D-glutamyl-meso-2,6-diaminopimeloyl-D-alanyl-D-alanine + UDP (R05032, EC 2.4.1.227). Catalysed by UDP-N-acetylglucosamine--N-acetylmuramyl-(pentapeptide) pyrophosphoryl-undecaprenol N-acetylglucosamine transferase: W7Y_1202.
* Sucrose <=> D-Glucose + D-Fructose. Sucrose + H2O <=> D-Fructose + D-Glucose (R00801, EC 3.2.1.10, 3.2.1.20, 3.2.1.26). Catalysed by oligo-1,6-glucosidase: W7Y_1587; alpha-glucosidase: W7Y_1560, W7Y_1567; beta-fructofuranosidase: W7Y_1245.
* Sucrose <=> D-Glucose 1-phosphate. Sucrose + Orthophosphate <=> D-Fructose + D-Glucose 1-phosphate (R00803, EC 2.4.1.7). Catalysed by sucrose phosphorylase: W7Y_0136.
* Cellobiose <=> D-Glucose. Cellobiose + H2O <=> 2 D-Glucose (R00306, EC 3.2.1.21). Catalysed by beta-glucosidase: W7Y_0045, W7Y_1546; beta-glucosidase: W7Y_0149.
* Cellodextrin <=> Cellobiose. Cellodextrin + (n-2) H2O <=> (n-2) D-Glucose + Cellobiose (R02887, EC 3.2.1.21). Catalysed by beta-glucosidase: W7Y_0045, W7Y_1546; beta-glucosidase: W7Y_0149.
* beta-D-Glucoside <=> D-Glucose. beta-D-Glucoside + H2O <=> D-Glucose + ROH (R03527, EC 3.2.1.21). Catalysed by beta-glucosidase: W7Y_0045, W7Y_1546; beta-glucosidase: W7Y_0149.
* L-Arabinose <=> L-Ribulose (R01761, EC 5.3.1.4). Catalysed by L-arabinose isomerase: W7Y_0066.
* O-Succinyl-L-homoserine <=> 2-Oxobutanoate. O-Succinyl-L-homoserine + H2O <=> 2-Oxobutanoate + Succinate + Ammonia (R00999, EC 2.5.1.48). Catalysed by cystathionine gamma-synthase: W7Y_0565.
* O-Succinyl-L-homoserine <=> L-Homocysteine. O-Succinyl-L-homoserine + Hydrogen sulfide <=> L-Homocysteine + Succinate (R01288, EC 2.5.1.48). Catalysed by cystathionine gamma-synthase: W7Y_0565.
* Nicotinate D-ribonucleotide <=> Nicotinate. Nicotinate D-ribonucleotide + Diphosphate + ADP + Orthophosphate <=> Nicotinate + 5-Phospho-alpha-D-ribose 1-diphosphate + ATP + H2O + H+ (R01724, EC 6.3.4.21). Catalysed by nicotinate phosphoribosyltransferase: W7Y_0282.
* Nicotinate D-ribonucleotide <=> Deamino-NAD+. Deamino-NAD+ + H2O <=> AMP + Nicotinate D-ribonucleotide (R03004, EC 3.6.1.22). Catalysed by NAD+ diphosphatase: W7Y_1369.
* Nicotinate D-ribonucleotide <=> Nicotinate D-ribonucleoside. Nicotinate D-ribonucleotide + H2O <=> Nicotinate D-ribonucleoside + Orthophosphate (R03346, EC 3.1.3.5). Catalysed by 5'-nucleotidase: W7Y_0468.
* NAD+ <=> NADP+. ATP + NAD+ <=> ADP + NADP+ (R00104, EC 2.7.1.23). Catalysed by NAD+ kinase: W7Y_0738.
* NAD+ <=> Nicotinamide. NAD+ + Histone N6-acetyl-L-lysine + H2O <=> Nicotinamide + Histone-L-lysine + O-Acetyl-ADP-ribose + H+ (R10633, EC 2.3.1.286). Catalysed by NAD-dependent protein deacetylase/lipoamidase: W7Y_1585.
* NAD+ <=> Nicotinamide. NAD+ + Protein N6-acetyl-L-lysine + H2O <=> Nicotinamide + Protein lysine + O-Acetyl-ADP-ribose + H+ (R10634, EC 2.3.1.286). Catalysed by NAD-dependent protein deacetylase/lipoamidase: W7Y_1585.
* NAD+ <=> NADP+. NADPH + NAD+ + H+ <=> NADP+ + NADH + H+ (R13176, EC 7.1.1.1). Catalysed by proton-translocating NAD(P)+ transhydrogenase subunit alpha: W7Y_0903, W7Y_0904; proton-translocating NAD(P)+ transhydrogenase subunit beta: W7Y_0902.
* dGDP <=> dGTP. dGTP + Pyruvate <=> dGDP + Phosphoenolpyruvate (R01858, EC 2.7.1.40). Catalysed by pyruvate kinase: W7Y_0985.
* dGDP <=> dGMP. ATP + dGMP <=> ADP + dGDP (R02090, EC 2.7.4.8). Catalysed by guanylate kinase: W7Y_0632.
* 1,4-beta-D-Mannan <=> D-Mannose. 1,4-beta-D-Mannan + (n-1) H2O <=> n D-Mannose (R01332, EC 3.2.1.78). Catalysed by mannan endo-1,4-beta-mannosidase: W7Y_1448.
* L-Alanine <=> D-Alanine (R00401, EC 5.1.1.1). Catalysed by alanine racemase: W7Y_0588.
* Formyl-CoA <=> Oxalyl-CoA. Oxalyl-CoA <=> Formyl-CoA + CO2 (R01908, EC 4.1.1.8). Catalysed by oxalyl-CoA decarboxylase: W7Y_1450.
* Formyl-CoA + Oxalate <=> Oxalyl-CoA + Formate. Formyl-CoA + Oxalate <=> Formate + Oxalyl-CoA (R07290, EC 2.8.3.16). Catalysed by formyl-CoA transferase: W7Y_1447.
* Indole <=> L-Tryptophan. L-Serine + Indole <=> L-Tryptophan + H2O (R00674, EC 4.2.1.20). Catalysed by tryptophan synthase alpha chain: W7Y_0792; tryptophan synthase beta chain: W7Y_0791.
* Pyridoxamine phosphate <=> Pyridoxamine. ATP + Pyridoxamine <=> ADP + Pyridoxamine phosphate (R02493, EC 2.7.1.35). Catalysed by pyridoxine kinase: W7Y_1065.
* Thiamine <=> 5-(2-Hydroxyethyl)-4-methylthiazole + 4-Amino-5-hydroxymethyl-2-methylpyrimidine. Thiamine + H2O <=> 4-Amino-5-hydroxymethyl-2-methylpyrimidine + 5-(2-Hydroxyethyl)-4-methylthiazole + H+ (R02133, EC 3.5.99.2). Catalysed by thiaminase (transcriptional activator TenA): W7Y_0689.
* 4-Amino-5-aminomethyl-2-methylpyrimidine <=> 4-Amino-5-hydroxymethyl-2-methylpyrimidine. 4-Amino-5-aminomethyl-2-methylpyrimidine + H2O <=> 4-Amino-5-hydroxymethyl-2-methylpyrimidine + Ammonia (R09993, EC 3.5.99.2). Catalysed by thiaminase (transcriptional activator TenA): W7Y_0689.
* dTTP <=> dTMP. dTTP + H2O <=> dTMP + Diphosphate (R11323, EC 3.6.1.-). Catalysed by nucleoside triphosphate pyrophosphatase: maf.
* Thymidine <=> dTMP. dTMP + H2O <=> Thymidine + Orthophosphate (R01569, EC 3.1.3.5). Catalysed by 5'-nucleotidase: W7Y_0468.
* Biotin <=> Biotinyl-5'-AMP. ATP + Biotin <=> Diphosphate + Biotinyl-5'-AMP (R01074, EC 6.3.4.15). Catalysed by BirA family transcriptional regulator, biotin operon repressor / biotin---[acetyl-CoA-carboxylase] ligase: W7Y_0314.
* Biotinyl-5'-AMP <=> Holo-[carboxylase]. Biotinyl-5'-AMP + Apo-[carboxylase] <=> AMP + Holo-[carboxylase] (R05145, EC 6.3.4.15). Catalysed by BirA family transcriptional regulator, biotin operon repressor / biotin---[acetyl-CoA-carboxylase] ligase: W7Y_0314.
* HCO3- <=> CO2. HCO3- + H+ <=> CO2 + H2O (R10092, EC 4.2.1.1). Catalysed by carbonic anhydrase: W7Y_0056.
* ADP-glucose <=> alpha-Maltose 1-phosphate. ADP-glucose + D-Glucose 1-phosphate <=> ADP + alpha-Maltose 1-phosphate (R11530, EC 2.4.1.342). Catalysed by alpha-maltose-1-phosphate synthase: W7Y_0890.
* alpha-Maltose 1-phosphate <=> Amylose. alpha-Maltose 1-phosphate + Amylose(n) <=> Orthophosphate + Amylose(n+2) (R09994, EC 2.4.99.16). Catalysed by starch synthase (maltosyl-transferring): W7Y_1454.
* Starch <=> Dextrin. Starch <=> Dextrin + Maltose (R02112, EC 3.2.1.1). Catalysed by alpha-amylase: W7Y_0954.
* Maltodextrin <=> Maltose. Maltodextrin + H2O <=> Maltose (R11262, EC 3.2.1.1). Catalysed by alpha-amylase: W7Y_0954.
* Maltose <=> D-Glucose. Maltose + H2O <=> 2 D-Glucose (R00028, EC 3.2.1.20). Catalysed by alpha-glucosidase: W7Y_1560, W7Y_1567.
* Maltose <=> D-Glucose. Amylose + n D-Glucose <=> n Maltose (R05196, EC 2.4.1.25). Catalysed by 4-alpha-glucanotransferase: W7Y_0375, W7Y_1561.
* Tetrahydrobiopterin <=> 7,8-Dihydrobiopterin. Tetrahydrobiopterin + NADP+ <=> 7,8-Dihydrobiopterin + NADPH + H+ (R11765, EC 1.5.1.3). Catalysed by dihydrofolate reductase: W7Y_0461.
* Naringenin <=> Naringenin 7-O-beta-D-glucoside. Naringenin 7-O-beta-D-glucoside + H2O <=> Naringenin + beta-D-Glucose (R13081, EC 3.2.1.21). Catalysed by beta-glucosidase: W7Y_0045, W7Y_1546; beta-glucosidase: W7Y_0149.
* (S)-4-Hydroxymandelonitrile <=> Dhurrin. Dhurrin + H2O <=> (S)-4-Hydroxymandelonitrile + beta-D-Glucose (R10035, EC 3.2.1.21). Catalysed by beta-glucosidase: W7Y_0045, W7Y_1546; beta-glucosidase: W7Y_0149.
* N-Acylsphingosine <=> Glucosylceramide. Glucosylceramide + H2O <=> D-Glucose + N-Acylsphingosine (R01498, EC 3.2.1.45). Catalysed by glucosylceramidase: W7Y_0050, W7Y_1416.
* Reduced FMN <=> FMN. Reduced FMN + NADP+ <=> FMN + NADPH + H+ (R05706, EC 1.5.1.38). Catalysed by FMN reductase (NADPH): W7Y_1570.
* Propanoate <=> Propanoyl phosphate. ATP + Propanoate <=> ADP + Propanoyl phosphate (R01353, EC 2.7.2.1). Catalysed by acetate kinase: W7Y_0974.
* myo-Inositol 4-phosphate <=> myo-Inositol. myo-Inositol 4-phosphate + H2O <=> myo-Inositol + Orthophosphate (R01186, EC 3.1.3.25). Catalysed by myo-inositol-1(or 4)-monophosphatase: W7Y_0643.
* 3,4-Dihydroxymandelaldehyde <=> 3,4-Dihydroxyphenylethyleneglycol. 3,4-Dihydroxyphenylethyleneglycol + NAD+ <=> 3,4-Dihydroxymandelaldehyde + NADH + H+ (R04880, EC 1.1.1.1). Catalysed by acetaldehyde dehydrogenase / alcohol dehydrogenase: W7Y_0380.
* D-Galactose <=> D-Tagatose (R13545, EC 5.3.1.4). Catalysed by L-arabinose isomerase: W7Y_0066.
* UDP-L-arabinose <=> UDP-L-arabinofuranose (R09009, EC 5.4.99.9). Catalysed by UDP-galactopyranose mutase: W7Y_1503.
* Arabinan <=> L-Arabinose. Arabinan + H2O <=> Arabinan + L-Arabinose (R01762, EC 3.2.1.55). Catalysed by alpha-L-arabinofuranosidase: W7Y_0063.
* Lactose <=> alpha-D-Glucose + D-Galactose. Lactose + H2O <=> alpha-D-Glucose + D-Galactose (R01678, EC 3.2.1.23). Catalysed by beta-galactosidase: W7Y_0266, W7Y_0479.
* Raffinose <=> Sucrose. Raffinose + H2O <=> D-Galactose + Sucrose (R01103, EC 3.2.1.22). Catalysed by alpha-galactosidase: W7Y_1532, W7Y_1594.
* Raffinose <=> Melibiose. Raffinose + H2O <=> Melibiose + D-Fructose (R02410, EC 3.2.1.26). Catalysed by beta-fructofuranosidase: W7Y_1245.
* Melibiose <=> D-Glucose. Melibiose + H2O <=> D-Galactose + D-Glucose (R01101, EC 3.2.1.22). Catalysed by alpha-galactosidase: W7Y_1532, W7Y_1594.
* Stachyose <=> D-Gal alpha 1->6D-Gal alpha 1->6D-Glucose. Stachyose + H2O <=> D-Gal alpha 1->6D-Gal alpha 1->6D-Glucose + D-Fructose (R03635, EC 3.2.1.26). Catalysed by beta-fructofuranosidase: W7Y_1245.
* D-Gal alpha 1->6D-Gal alpha 1->6D-Glucose <=> D-Galactose. D-Gal alpha 1->6D-Gal alpha 1->6D-Glucose + H2O <=> D-Galactose + Melibiose (R05549, EC 3.2.1.22). Catalysed by alpha-galactosidase: W7Y_1532, W7Y_1594.
* Raffinose <=> Stachyose. Stachyose + H2O <=> Raffinose + D-Galactose (R03634, EC 3.2.1.22). Catalysed by alpha-galactosidase: W7Y_1532, W7Y_1594.
* sn-Glycerol 3-phosphate <=> Glycerol. sn-Glycerol 3-phosphate + H2O <=> Glycerol + Orthophosphate (R00841, EC 3.1.3.21). Catalysed by glycerol-1-phosphatase: W7Y_0734.
* sn-Glycerol 3-phosphate <=> Glycerone phosphate. sn-Glycerol 3-phosphate + NAD+ <=> Glycerone phosphate + NADH + H+ (R00842, EC 1.1.1.94). Catalysed by glycerol-3-phosphate dehydrogenase (NAD(P)+): W7Y_0246.
* sn-Glycerol 3-phosphate <=> Glycerone phosphate. sn-Glycerol 3-phosphate + NADP+ <=> Glycerone phosphate + NADPH + H+ (R00844, EC 1.1.1.94). Catalysed by glycerol-3-phosphate dehydrogenase (NAD(P)+): W7Y_0246.
* 1,2-Diacyl-sn-glycerol <=> 3-D-Glucosyl-1,2-diacylglycerol. UDP-glucose + 1,2-Diacyl-sn-glycerol <=> UDP + 3-D-Glucosyl-1,2-diacylglycerol (R02689, EC 2.4.1.336). Catalysed by 1,2-diacylglycerol 3-beta-glucosyltransferase: W7Y_0495.
* Taurocholate <=> Cholic acid. Taurocholate + H2O <=> Cholic acid + Taurine (R02797, EC 3.5.1.24). Catalysed by choloylglycine hydrolase: W7Y_0865.
* Glycocholate <=> Cholic acid. Glycocholate + H2O <=> Cholic acid + Glycine (R05835, EC 3.5.1.24). Catalysed by choloylglycine hydrolase: W7Y_0865.
* Lactosylceramide <=> Globotriaosylceramide. H2O + Globotriaosylceramide <=> D-Galactose + Lactosylceramide (R05961, EC 3.2.1.22). Catalysed by alpha-galactosidase: W7Y_1532, W7Y_1594.
* CDP-diacylglycerol <=> Phosphatidylglycerophosphate. CDP-diacylglycerol + sn-Glycerol 3-phosphate <=> CMP + Phosphatidylglycerophosphate (R01801, EC 2.7.8.5). Catalysed by CDP-diacylglycerol---glycerol-3-phosphate 3-phosphatidyltransferase: W7Y_0828, W7Y_1118.
* CDP-diacylglycerol + Phosphatidylglycerol <=> Cardiolipin. Phosphatidylglycerol + CDP-diacylglycerol <=> Cardiolipin + CMP (R02030, EC 2.7.8.41). Catalysed by cardiolipin synthase (CMP-forming): W7Y_0797.
* D-Glucose 6-phosphate <=> D-Fructose 6-phosphate (R00771, EC 5.3.1.9). Catalysed by glucose-6-phosphate isomerase: W7Y_0291.
* D-Glucose 6-phosphate <=> 1D-myo-Inositol 3-phosphate (R07324, EC 5.5.1.4). Catalysed by myo-inositol-1-phosphate synthase: W7Y_0215.
* Lactosylceramide <=> Glucosylceramide. Lactosylceramide + H2O <=> Glucosylceramide + D-Galactose (R03355, EC 3.2.1.23). Catalysed by beta-galactosidase: W7Y_0266, W7Y_0479.
* Cys-Gly <=> Glycine + L-Cysteine. Cys-Gly + H2O <=> L-Cysteine + Glycine (R00899, EC 3.4.11.2). Catalysed by aminopeptidase N: W7Y_1332.
* R-S-Cysteinylglycine <=> S-Substituted L-cysteine. R-S-Cysteinylglycine + H2O <=> S-Substituted L-cysteine + Glycine (R04951, EC 3.4.11.2). Catalysed by aminopeptidase N: W7Y_1332.
* ITP <=> IMP. ITP + H2O <=> IMP + Diphosphate (R00720, EC 3.6.1.66). Catalysed by XTP/dITP diphosphohydrolase: W7Y_0285.
* Ethanol <=> Acetaldehyde. Ethanol + NAD+ <=> Acetaldehyde + NADH + H+ (R00754, EC 1.1.1.1). Catalysed by acetaldehyde dehydrogenase / alcohol dehydrogenase: W7Y_0380.
* Dolichyl phosphate D-mannose <=> GDP-mannose + Dolichyl phosphate. GDP-mannose + Dolichyl phosphate <=> GDP + Dolichyl phosphate D-mannose (R01009, EC 2.4.1.83). Catalysed by dolichol-phosphate mannosyltransferase: W7Y_1358.
* D-Ribose <=> D-Ribose 5-phosphate. ATP + D-Ribose <=> ADP + D-Ribose 5-phosphate (R01051, EC 2.7.1.15). Catalysed by ribokinase: W7Y_1496.
* ADP-ribose <=> D-Ribose 5-phosphate. ADP-ribose + H2O <=> AMP + D-Ribose 5-phosphate (R01054, EC 3.6.1.13, 3.6.1.-). Catalysed by ADP-ribose diphosphatase: W7Y_0983.
* Butanal <=> Butanoyl-CoA. Butanal + CoA + NAD+ <=> Butanoyl-CoA + NADH + H+ (R01172, EC 1.2.1.10). Catalysed by acetaldehyde dehydrogenase / alcohol dehydrogenase: W7Y_0380.
* O-Acetyl-L-homoserine <=> L-Homocysteine. O-Acetyl-L-homoserine + Hydrogen sulfide <=> L-Homocysteine + Acetate (R01287, EC 2.5.1.49). Catalysed by O-acetylhomoserine (thiol)-lyase: W7Y_0436, W7Y_0507, W7Y_1064.
* 1,4-beta-D-Xylan <=> D-Xylose. D-Xylose + 1,4-beta-D-Xylan <=> 1,4-beta-D-Xylan + H2O (R01433, EC 3.2.1.37). Catalysed by xylan 1,4-beta-xylosidase: W7Y_0514, W7Y_0519.
* D-Xylose <=> D-Xylulose (R01432, EC 5.3.1.5). Catalysed by xylose isomerase: W7Y_0513.
* Deoxycytidine <=> dCMP. dCMP + H2O <=> Deoxycytidine + Orthophosphate (R01664, EC 3.1.3.5). Catalysed by 5'-nucleotidase: W7Y_0468.
* Pyridoxal <=> Pyridoxine. Pyridoxine + NADP+ <=> Pyridoxal + NADPH + H+ (R01708, EC 1.1.1.65). Catalysed by pyridoxine 4-dehydrogenase: W7Y_0331.
* O-Acetyl-L-homoserine <=> L-Homoserine. Acetyl-CoA + L-Homoserine <=> CoA + O-Acetyl-L-homoserine (R01776, EC 2.3.1.31). Catalysed by homoserine O-succinyltransferase/O-acetyltransferase: W7Y_1434.
* O-Acetyl-L-homoserine <=> L-Homocysteine. O-Acetyl-L-homoserine + Thiosulfate + Thioredoxin + H+ <=> L-Homocysteine + Sulfite + Thioredoxin disulfide + Acetate (R02026). Catalysed by cystathionine gamma-synthase: W7Y_0565; O-acetylhomoserine (thiol)-lyase: W7Y_0436, W7Y_0507, W7Y_1064.
* Nicotinamide-beta-riboside <=> Nicotinamide D-ribonucleotide. Nicotinamide D-ribonucleotide + H2O <=> Nicotinamide-beta-riboside + Orthophosphate (R02323, EC 3.1.3.5). Catalysed by 5'-nucleotidase: W7Y_0468.
* Nicotinamide D-ribonucleotide <=> NAD+. NAD+ + H2O <=> AMP + Nicotinamide D-ribonucleotide (R00103, EC 3.6.1.22). Catalysed by NAD+ diphosphatase: W7Y_1369.
* Nicotinamide D-ribonucleotide <=> NAD+. ATP + Nicotinamide D-ribonucleotide <=> Diphosphate + NAD+ (R00137, EC 2.7.7.18). Catalysed by nicotinate-nucleotide adenylyltransferase: W7Y_0744.
* Nicotinamide D-ribonucleotide <=> Nicotinate D-ribonucleotide. Nicotinamide D-ribonucleotide + H2O <=> Nicotinate D-ribonucleotide + Ammonia (R02322, EC 3.5.1.42). Catalysed by nicotinamide-nucleotide amidase: W7Y_1117.
* Deoxyuridine <=> dUMP. dUMP + H2O <=> Deoxyuridine + Orthophosphate (R02102, EC 3.1.3.5). Catalysed by 5'-nucleotidase: W7Y_0468.
* beta-D-Fructose 6-phosphate <=> alpha-D-Glucose 6-phosphate. alpha-D-Glucose 6-phosphate <=> beta-D-Fructose 6-phosphate (R02740, EC 5.3.1.9). Catalysed by glucose-6-phosphate isomerase: W7Y_0291.
* 2-Deoxy-D-ribose 5-phosphate <=> Deoxyribose. 2-Deoxy-D-ribose 5-phosphate + ADP <=> Deoxyribose + ATP (R02750, EC 2.7.1.15). Catalysed by ribokinase: W7Y_1496.
* UDP-N-acetylmuramoyl-L-alanine <=> UDP-N-acetylmuramoyl-L-alanyl-D-glutamate. ATP + UDP-N-acetylmuramoyl-L-alanine + D-Glutamate <=> ADP + Orthophosphate + UDP-N-acetylmuramoyl-L-alanyl-D-glutamate (R02783, EC 6.3.2.9). Catalysed by UDP-N-acetylmuramoylalanine--D-glutamate ligase: W7Y_1204.
* UDP-N-acetylmuramoyl-L-alanyl-gamma-D-glutamyl-L-lysine <=> UDPMurNAc(oyl-L-Ala-D-gamma-Glu-L-Lys-D-Ala-D-Ala). ATP + UDP-N-acetylmuramoyl-L-alanyl-gamma-D-glutamyl-L-lysine + D-Alanyl-D-alanine <=> ADP + Orthophosphate + UDPMurNAc(oyl-L-Ala-D-gamma-Glu-L-Lys-D-Ala-D-Ala) (R04573, EC 6.3.2.10). Catalysed by UDP-N-acetylmuramoyl-tripeptide--D-alanyl-D-alanine ligase: W7Y_1206.
* UDPMurNAc(oyl-L-Ala-D-gamma-Glu-L-Lys-D-Ala-D-Ala) <=> MurAc(oyl-L-Ala-D-gamma-Glu-L-Lys-D-Ala-D-Ala)-diphospho-undecaprenol. UDPMurNAc(oyl-L-Ala-D-gamma-Glu-L-Lys-D-Ala-D-Ala) + di-trans,poly-cis-Undecaprenyl phosphate <=> UMP + MurAc(oyl-L-Ala-D-gamma-Glu-L-Lys-D-Ala-D-Ala)-diphospho-undecaprenol (R05629, EC 2.7.8.13). Catalysed by phospho-N-acetylmuramoyl-pentapeptide-transferase: W7Y_1205.
* MurAc(oyl-L-Ala-D-gamma-Glu-L-Lys-D-Ala-D-Ala)-diphospho-undecaprenol <=> Undecaprenyl-diphospho-N-acetylmuramoyl-(N-acetylglucosamine)-L-alanyl-gamma-D-glutamyl-L-lysyl-D-alanyl-D-alanine. MurAc(oyl-L-Ala-D-gamma-Glu-L-Lys-D-Ala-D-Ala)-diphospho-undecaprenol + UDP-N-acetyl-alpha-D-glucosamine <=> Undecaprenyl-diphospho-N-acetylmuramoyl-(N-acetylglucosamine)-L-alanyl-gamma-D-glutamyl-L-lysyl-D-alanyl-D-alanine + UDP (R05662, EC 2.4.1.227). Catalysed by UDP-N-acetylglucosamine--N-acetylmuramyl-(pentapeptide) pyrophosphoryl-undecaprenol N-acetylglucosamine transferase: W7Y_1202.
* Undecaprenyl-diphospho-N-acetylmuramoyl-(N-acetylglucosamine)-L-alanyl-gamma-D-glutamyl-L-lysyl-D-alanyl-D-alanine <=> Undecaprenyl-diphospho-N-acetylmuramoyl-(N-acetylglucosamine)-L-alanyl-D-isoglutaminyl-L-lysyl-D-alanyl-D-alanine. ATP + Undecaprenyl-diphospho-N-acetylmuramoyl-(N-acetylglucosamine)-L-alanyl-gamma-D-glutamyl-L-lysyl-D-alanyl-D-alanine + Ammonia <=> ADP + Orthophosphate + Undecaprenyl-diphospho-N-acetylmuramoyl-(N-acetylglucosamine)-L-alanyl-D-isoglutaminyl-L-lysyl-D-alanyl-D-alanine (R05030, EC 6.3.5.13). Catalysed by lipid II isoglutaminyl synthase (glutamine-hydrolysing): W7Y_0192; lipid II isoglutaminyl synthase (glutamine-hydrolysing): W7Y_0191.
* Undecaprenyl-diphospho-N-acetylmuramoyl-(N-acetylglucosamine)-L-alanyl-gamma-D-glutamyl-L-lysyl-(L-alanyl)-D-alanyl-D-alanine <=> Undecaprenyl-diphospho-N-acetylmuramoyl-(N-acetylglucosamine)-L-alanyl-gamma-D-glutamyl-L-lysyl-(L-alanyl-L-alanyl)-D-alanyl-D-alanine. L-Alanyl-tRNA + Undecaprenyl-diphospho-N-acetylmuramoyl-(N-acetylglucosamine)-L-alanyl-gamma-D-glutamyl-L-lysyl-(L-alanyl)-D-alanyl-D-alanine <=> tRNA(Ala) + Undecaprenyl-diphospho-N-acetylmuramoyl-(N-acetylglucosamine)-L-alanyl-gamma-D-glutamyl-L-lysyl-(L-alanyl-L-alanyl)-D-alanyl-D-alanine (R08780, EC 2.3.2.-). Catalysed by alanine adding enzyme: W7Y_0286.
* XTP <=> Xanthosine 5'-phosphate. XTP + H2O <=> Xanthosine 5'-phosphate + Diphosphate (R02720, EC 3.6.1.66). Catalysed by XTP/dITP diphosphohydrolase: W7Y_0285.
* Pantetheine <=> Pantetheine 4'-phosphate. ATP + Pantetheine <=> ADP + Pantetheine 4'-phosphate (R02971, EC 2.7.1.33). Catalysed by type III pantothenate kinase: W7Y_0559.
* 3-Mercaptolactate <=> Mercaptopyruvate. 3-Mercaptolactate + NAD+ <=> Mercaptopyruvate + NADH + H+ (R03104, EC 1.1.1.27). Catalysed by L-lactate dehydrogenase: W7Y_0322, W7Y_1218.
* UDP-N-acetylmuramoyl-L-alanine <=> UDP-N-acetylmuramate. ATP + UDP-N-acetylmuramate + L-Alanine <=> ADP + Orthophosphate + UDP-N-acetylmuramoyl-L-alanine (R03193, EC 6.3.2.8). Catalysed by UDP-N-acetylmuramate--alanine ligase: W7Y_1201.
* O-Acetyl-L-homoserine <=> L-Cystathionine. O-Acetyl-L-homoserine + L-Cysteine <=> L-Cystathionine + Acetate (R03217, EC 2.5.1.48). Catalysed by cystathionine gamma-synthase: W7Y_0565.
* 2-Carboxy-2,5-dihydro-5-oxofuran-2-acetate <=> 2-Oxo-2,3-dihydrofuran-5-acetate. 2-Carboxy-2,5-dihydro-5-oxofuran-2-acetate <=> 2-Oxo-2,3-dihydrofuran-5-acetate + CO2 (R03470, EC 4.1.1.44). Catalysed by 4-carboxymuconolactone decarboxylase: W7Y_0113, W7Y_0864.
* Carbamate <=> Carbamoyl phosphate. ATP + Carbamate <=> ADP + Carbamoyl phosphate (R01395, EC 6.3.5.5). Catalysed by carbamoyl-phosphate synthase large subunit: W7Y_0630; carbamoyl-phosphate synthase small subunit: W7Y_0629.
* L-Selenocysteine <=> L-Alanine + Hydrogen selenide. L-Selenocysteine + Reduced acceptor <=> Hydrogen selenide + L-Alanine + Acceptor (R03599, EC 4.4.1.16). Catalysed by cysteine desulfurase / selenocysteine lyase: W7Y_0918.
* Glutaminyl-tRNA <=> L-Glutamyl-tRNA(Gln). Glutaminyl-tRNA + L-Glutamate + Orthophosphate + ADP <=> L-Glutamyl-tRNA(Gln) + L-Glutamine + ATP + H2O (R03905, EC 6.3.5.7). Catalysed by aspartyl-tRNA(Asn)/glutamyl-tRNA(Gln) amidotransferase subunit A: W7Y_1469; aspartyl-tRNA(Asn)/glutamyl-tRNA(Gln) amidotransferase subunit B: W7Y_1468; aspartyl-tRNA(Asn)/glutamyl-tRNA(Gln) amidotransferase subunit C: W7Y_1470.
* alpha-D-Galactosyl-(1->4)-beta-D-galactosyl-(1->4)-beta-D-glucosyl-(1<->1)-ceramide <=> Lactosylceramide. alpha-D-Galactosyl-(1->4)-beta-D-galactosyl-(1->4)-beta-D-glucosyl-(1<->1)-ceramide + H2O <=> D-Galactose + Lactosylceramide (R03618, EC 3.2.1.22). Catalysed by alpha-galactosidase: W7Y_1532, W7Y_1594.
* L-Selenocysteine <=> L-Selenocystathionine. O-Phosphorylhomoserine + L-Selenocysteine <=> L-Selenocystathionine + Orthophosphate (R04944, EC 2.5.1.48). Catalysed by cystathionine gamma-synthase: W7Y_0565.
* L-Selenocystathionine <=> Selenohomocysteine. L-Selenocystathionine + H2O <=> Selenohomocysteine + Ammonia + Pyruvate (R04941, EC 4.4.1.13). Catalysed by cysteine-S-conjugate beta-lyase: W7Y_0435; cysteine-S-conjugate beta-lyase: W7Y_0952, W7Y_1074.
* Selenohomocysteine <=> L-Selenomethionine. Selenohomocysteine + 5-Methyltetrahydropteroyltri-L-glutamate <=> L-Selenomethionine + Tetrahydropteroyltri-L-glutamate (R09365, EC 2.1.1.14). Catalysed by 5-methyltetrahydropteroyltriglutamate--homocysteine methyltransferase: W7Y_0886.
* L-Selenomethionine <=> Selenomethionyl-tRNA(Met). ATP + L-Selenomethionine + tRNA(Met) <=> AMP + Diphosphate + Selenomethionyl-tRNA(Met) (R04773, EC 6.1.1.10). Catalysed by methionyl-tRNA synthetase: W7Y_1537.
* L-Selenocysteine <=> L-Selenocystathionine. O-Succinyl-L-homoserine + L-Selenocysteine <=> L-Selenocystathionine + Succinate (R04946, EC 2.5.1.48). Catalysed by cystathionine gamma-synthase: W7Y_0565.
* trans-3-Chloroallyl aldehyde <=> trans-3-Chloro-2-propene-1-ol. trans-3-Chloro-2-propene-1-ol + NAD+ <=> trans-3-Chloroallyl aldehyde + NADH + H+ (R05233, EC 1.1.1.1). Catalysed by acetaldehyde dehydrogenase / alcohol dehydrogenase: W7Y_0380.
* cis-3-Chloroallyl aldehyde <=> cis-3-Chloro-2-propene-1-ol. cis-3-Chloro-2-propene-1-ol + NAD+ <=> cis-3-Chloroallyl aldehyde + NADH + H+ (R05234, EC 1.1.1.1). Catalysed by acetaldehyde dehydrogenase / alcohol dehydrogenase: W7Y_0380.
* Chloroacetic acid <=> Glycolate. Chloroacetic acid + H2O <=> Glycolate + Hydrochloric acid (R05287, EC 3.8.1.2). Catalysed by 2-haloacid dehalogenase: W7Y_0101, W7Y_0481, W7Y_0870.
* L-Allothreonine <=> Glycine. L-Allothreonine <=> Glycine + Acetaldehyde (R06171, EC 4.1.2.48). Catalysed by threonine aldolase: W7Y_0618.
* (R)-Lipoate <=> Lipoyl-AMP. ATP + (R)-Lipoate <=> Diphosphate + Lipoyl-AMP (R07770, EC 6.3.1.20). Catalysed by lipoate---protein ligase: W7Y_1362.
* Linamarin <=> Acetone cyanohydrin. Linamarin + H2O <=> Acetone cyanohydrin + beta-D-Glucose (R10040, EC 3.2.1.21). Catalysed by beta-glucosidase: W7Y_0045, W7Y_1546; beta-glucosidase: W7Y_0149.
* (S)-2-Aminobutanoate <=> 2-Oxobutanoate. (S)-2-Aminobutanoate + 2-Oxoglutarate <=> 2-Oxobutanoate + L-Glutamate (R10991, EC 2.6.1.42). Catalysed by branched-chain amino acid aminotransferase: W7Y_0899.
* (S)-2-Aminobutanoate <=> gamma-L-Glutamyl-L-2-aminobutyrate. ATP + L-Glutamate + (S)-2-Aminobutanoate <=> ADP + Orthophosphate + gamma-L-Glutamyl-L-2-aminobutyrate (R10993, EC 6.3.2.2). Catalysed by glutamate---cysteine ligase: W7Y_1314.
* (R)-Lipoate <=> Enzyme N6-(lipoyl)lysine. ATP + (R)-Lipoate + [Lipoyl-carrier protein]-L-lysine <=> Protein N6-(lipoyl)lysine + AMP + Diphosphate (R11143, EC 6.3.1.20). Catalysed by lipoate---protein ligase: W7Y_1362.
* Isomaltose <=> D-Glucose. Isomaltose + H2O <=> alpha-D-Glucose + D-Glucose (R01718, EC 3.2.1.10). Catalysed by oligo-1,6-glucosidase: W7Y_1587.
* (R)-Lipoate <=> Lipoylprotein. ATP + (R)-Lipoate + Glycine cleavage system H <=> Lipoylprotein + AMP + Diphosphate (R12433, EC 6.3.1.20). Catalysed by lipoate---protein ligase: W7Y_1362.
* Dihydrolipoate <=> Dihydrolipoyl-AMP. ATP + Dihydrolipoate <=> Dihydrolipoyl-AMP + Diphosphate (R12434). Catalysed by lipoate---protein ligase: W7Y_1362.
* Daidzin <=> Daidzein. Daidzin + H2O <=> Daidzein + beta-D-Glucose (R13051, EC 3.2.1.21). Catalysed by beta-glucosidase: W7Y_0045, W7Y_1546; beta-glucosidase: W7Y_0149.

[Other genes on the map]
* W7Y_1433: ATP synthase A chain [K02108]
* W7Y_1431: ATP synthase B chain [K02109]
* W7Y_1432: ATP synthase C chain [K02110]
* W7Y_1429: ATP synthase alpha chain [K02111; EC 7.1.2.2, 7.2.2.1]
* W7Y_1427: ATP synthase beta chain [K02112; EC 7.1.2.2, 7.2.2.1]
* W7Y_1430: ATP synthase delta chain [K02113]
* W7Y_1426: ATP synthase epsilon chain [K02114]
* W7Y_1428: ATP synthase gamma chain [K02115]
* ftsI (W7Y_1208): Cell division protein FtsI [Peptidoglycan synthetase] [K03587; EC 3.4.16.4]
* ftsI (W7Y_0085): Cell division protein FtsI [Peptidoglycan synthetase] [K05364]
* W7Y_0498: D-alanyl-D-alanine carboxypeptidase [K07259; EC 3.4.16.4, 3.4.21.-]
* W7Y_1274: Aspartate aminotransferase [K08969; EC 2.6.1.117]
* W7Y_0155: N-acylglucosamine 2-epimerase [K18479; EC 5.3.1.31]

[Modules complete in this genome]
* Valine/isoleucine biosynthesis, pyruvate => valine / 2-oxobutanoate => isoleucine (M00019)
* Serine biosynthesis, glycerate-3P => serine (M00020)
* Ornithine biosynthesis, glutamate => ornithine (M00028)
* De novo purine biosynthesis, PRPP + glutamine => IMP (M00048)
* De novo pyrimidine biosynthesis, glutamine (+ PRPP) => UMP (M00051)
* beta-Oxidation, acyl-CoA synthesis (M00086)
* Citrate cycle, first carbon oxidation, oxaloacetate => 2-oxoglutarate (M00010)
* Glycolysis, core module involving three-carbon compounds (M00002)
* Pentose phosphate pathway (Pentose phosphate cycle) (M00004)
* PRPP biosynthesis, ribose-5P => PRPP (M00005)
* Pentose phosphate pathway, oxidative phase, glucose-6P => ribulose-5P (M00006)
* Pentose phosphate pathway, non-oxidative phase, fructose-6P => ribose-5P (M00007)
* Proline biosynthesis, glutamate => proline (M00015)
* Lysine biosynthesis, succinyl-DAP pathway, aspartate => lysine (M00016)
* Methionine biosynthesis, aspartate => homoserine => methionine (M00017)
* Threonine biosynthesis, aspartate => homoserine => threonine (M00018)
* UDP-Glc biosynthesis, Glc => UDP-Glc (M00549)
* Galactose degradation, Leloir pathway, galactose => alpha-D-glucose-1P (M00632)
* UDP-Gal biosynthesis, Gal => UDP-Gal (M00554)
* Isoleucine biosynthesis, threonine => 2-oxobutanoate => isoleucine (M00570)
* F-type ATPase, prokaryotes and chloroplasts (M00157)
* Phosphate acetyltransferase-acetate kinase pathway, acetyl-CoA => acetate (M00579)
* Leucine biosynthesis, 2-oxoisovalerate => 2-oxoisocaproate (M00432)
* Fatty acid biosynthesis, elongation (M00083)
* Arginine biosynthesis, ornithine => arginine (M00844)
* Glycogen degradation, glycogen => glucose-6P (M00855)
* dTDP-L-Rha biosynthesis, Glc-1P => dTDP-L-Rha (M00793)
* UDP-GlcNAc biosynthesis, prokaryotes, Fru-6P => UDP-GlcNAc (M00909)
* Pyridoxal phosphate biosynthesis, R5P + glyceraldehyde-3P + glutamine => pyridoxal-P (M00916)
* Thiamine salvage pathway, HMP/HET => TMP (M00899)
* UDP-MurNAc biosynthesis, Fru-6P => UDP-MurNAc (M00995)
* UDP-GlcA/GalA biosynthesis, UDP-Glc => UDP-GlcA => UDP-GalA (M00999)
* UDP-Galf biosynthesis, UDP-Glc => UDP-Galf (M01004)

[Related pathways]
* Glycolysis / Gluconeogenesis; Citrate cycle (TCA cycle); Pentose phosphate pathway; Pentose and glucuronate interconversions; Fructose and mannose metabolism; Galactose metabolism; Ascorbate and aldarate metabolism; Fatty acid biosynthesis; Fatty acid degradation; Secondary bile acid biosynthesis; Oxidative phosphorylation; Arginine biosynthesis; Purine metabolism; Pyrimidine metabolism; Alanine, aspartate and glutamate metabolism; Glycine, serine and threonine metabolism; Monobactam biosynthesis; Cysteine and methionine metabolism; Valine, leucine and isoleucine degradation; Valine, leucine and isoleucine biosynthesis; Lysine biosynthesis; Arginine and proline metabolism; Carbapenem biosynthesis; Histidine metabolism; Tyrosine metabolism; Phenylalanine metabolism; Phenylalanine, tyrosine and tryptophan biosynthesis; Novobiocin biosynthesis; Taurine and hypotaurine metabolism; Selenocompound metabolism; Cyanoamino acid metabolism; D-Amino acid metabolism; Glutathione metabolism; Starch and sucrose metabolism; Other glycan degradation; Other types of O-glycan biosynthesis; Mannose type O-glycan biosynthesis; Amino sugar and nucleotide sugar metabolism; Streptomycin biosynthesis; Polyketide sugar unit biosynthesis; Acarbose and validamycin biosynthesis; O-Antigen nucleotide sugar biosynthesis; O-Antigen repeat unit biosynthesis; Exopolysaccharide biosynthesis; Peptidoglycan biosynthesis; Teichoic acid biosynthesis; Glycerolipid metabolism; Inositol phosphate metabolism; Glycerophospholipid metabolism; Sphingolipid metabolism; Pyruvate metabolism; Chloroalkane and chloroalkene degradation; Naphthalene degradation; Glyoxylate and dicarboxylate metabolism; Propanoate metabolism; Butanoate metabolism; C5-Branched dibasic acid metabolism; One carbon pool by folate; Methane metabolism; Carbon fixation by Calvin cycle; Other carbon fixation pathways; Thiamine metabolism; Riboflavin metabolism; Vitamin B6 metabolism; Nicotinate and nicotinamide metabolism; Pantothenate and CoA biosynthesis; Biotin metabolism; Lipoic acid metabolism; Folate biosynthesis; Terpenoid backbone biosynthesis; Nitrogen metabolism; Sulfur metabolism; Degradation of flavonoids; Biosynthesis of various plant secondary metabolites
